Cardiolipin Biosynthesis CL(i-15:0/17:0/a-21:0/a-21:0) (SMP0317776)

Organism: Mus musculus
Category: Metabolite Pathway / Metabolic

Summary
Cardiolipin (CL) is an important component of the inner mitochondrial membrane where it constitutes about 20% of the total lipid composition. It is essential for the optimal function of numerous enzymes that are involved in mitochondrial energy metabolism (Wikipedia). Cardiolipin biosynthesis occurs mainly in the mitochondria, but there also exists an alternative synthesis route for CDP-diacylglycerol that takes place in the endoplasmic reticulum. This second route may supplement this pathway. All membrane-localized enzymes are coloured dark green in the image. First, dihydroxyacetone phosphate (or glycerone phosphate) from glycolysis is used by the cytosolic enzyme glycerol-3-phosphate dehydrogenase [NAD(+)] to synthesize sn-glycerol 3-phosphate. Second, the mitochondrial outer membrane enzyme glycerol-3-phosphate acyltransferase esterifies an acyl-group to the sn-1 position of sn-glycerol 3-phosphate to form 1-acyl-sn-glycerol 3-phosphate (lysophosphatidic acid or LPA). Third, the enzyme 1-acyl-sn-glycerol-3-phosphate acyltransferase converts LPA into phosphatidic acid (PA or 1,2-diacyl-sn-glycerol 3-phosphate) by esterifying an acyl-group to the sn-2 position of the glycerol backbone. PA is then transferred to the inner mitochondrial membrane to continue cardiolipin synthesis. Fourth, magnesium-dependent phosphatidate cytidylyltransferase catalyzes the conversion of PA into CDP-diacylglycerol. Fifth, CDP-diacylglycerol--glycerol-3-phosphate 3-phosphatidyltransferase synthesizes phosphatidylglycerophosphate (PGP). Sixth, phosphatidylglycerophosphatase and protein-tyrosine phosphatase dephosphorylates PGP to form phosphatidylglycerol (PG). Last, cardiolipin synthase catalyzes the synthesis of cardiolipin by transferring a phosphatidyl group from a second CDP-diacylglycerol to PG. It requires a divalent metal cation cofactor.

References
PMID 3027100, PMID 3755721, PMID 3015943, PMID 1721057, PMID 16682971, PMID 16141072